A KEGG organism pathway
Organism: Rhodococcus sp. AH-ZY2 (Prokaryotes > Bacteria > Actinomycetota > Rhodococcus)
Genes are placed on KEGG's reference pathway by orthology. The organism may not use every step.

Genes:
bsh (QNA09_18620): (GenBank) choloylglycine hydrolase [K01442; EC 3.5.1.24]

Name of this pathway: Secondary bile acid biosynthesis - Rhodococcus sp. AH-ZY2
KEGG pathway rhoy00121
Class: Metabolism > Lipid metabolism
